AGORA2 Bacteroides fragilis 638R: CoA synthesis
Organism: Bacteroides fragilis 638R
10 reactions and 8 genes.

- apoprotein + Coenzyme A -> acyl carrier protein + proton + adenosine 3,5-bismonophosphate(4-) in the cytosol. acyl-carrier protein synthase (EC 2.7.8.7), no gene assigned.
- 3-methyl-2-oxobutanoate + Water + 5,10-Methylenetetrahydrofolate -> 2-Dehydropantoate + 5,6,7,8-Tetrahydrofolate in the cytosol. 3-methyl-2-oxobutanoate hydroxymethyltransferase (EC 2.1.2.11), encoded by 862962.26.peg.2321.
- 2-Dehydropantoate + proton + Nicotinamide adenine dinucleotide phosphate - reduced <-> Nicotinamide adenine dinucleotide phosphate + (R)-Pantoate in the cytosol. 2 dehydropantoate 2 reductase (EC 1.1.1.169), encoded by 862962.26.peg.4738 or 862962.26.peg.3715.
- beta-alanine + ATP + (R)-Pantoate -> AMP + proton + (R)-Pantothenate + Diphosphate in the cytosol. pantothenate synthase (EC 6.3.2.1), encoded by 862962.26.peg.1004.
- ATP + (R)-Pantothenate -> D-4-Phosphopantothenate + ADP + proton in the cytosol. Pantothenate Kinase (EC 2.7.1.33), encoded by 862962.26.peg.1072.
- D-4-Phosphopantothenate + ATP + L-cysteine -> N-((R)-4-Phosphopantothenoyl)-L-cysteine + AMP + proton + Diphosphate in the cytosol. Phosphopantothenate-Cysteine Ligase (EC 6.3.2.-, 6.3.2.5), encoded by 862962.26.peg.2953.
- N-((R)-4-Phosphopantothenoyl)-L-cysteine + proton -> Carbon dioxide + Pantetheine 4-phosphate in the cytosol. Phosphopantothenoylcysteine Decarboxylase (EC 4.1.1.36), encoded by 862962.26.peg.2953 and 862962.26.peg.2953.
- ATP + proton + Pantetheine 4-phosphate -> Dephospho-CoA + Diphosphate in the cytosol. Phosphopantetheine Adenylyltransferase (Ec 2.7.7.3), encoded by 862962.26.peg.4704.
- ATP + Dephospho-CoA -> ADP + Coenzyme A + proton in the cytosol. Dephospho Coenzyme A Kinase (EC 2.7.1.24), encoded by 862962.26.peg.1232.
- D-4-Phosphopantothenate + CTP + L-cysteine -> N-((R)-4-Phosphopantothenoyl)-L-cysteine + CMP + proton + Diphosphate in the cytosol. (R)-4-Phosphopantothenate:L-Cysteine Ligase Ec:6.3.2.5, encoded by 862962.26.peg.2953.

Genes: 862962.26.peg.1232, 862962.26.peg.4738, 862962.26.peg.3715, 862962.26.peg.2321, 862962.26.peg.1004, 862962.26.peg.1072, 862962.26.peg.2953, 862962.26.peg.4704